Path2Models BMID000000142210: Butirosin and neomycin biosynthesis
Organism: Pantoea ananatis (strain AJ13355)
3 reactions and 3 genes.
The model assigns no subsystems; reactions are grouped by the KEGG pathway of their KEGG reaction, so a group may be only a fragment of its pathway. Arrows are two-way because the pipeline did not curate directions.

1. ATP:D-glucose 6-phosphotransferase, EC 2.7.1.1, 2.7.1.2
   H(+) + beta-D-glucose 6-phosphate(2-) + ADP <-> ATP + D-glucopyranose  (intracellular)
   Genes: PAJ_2028

2. FMNH2:NADP+ oxidoreductase, EC 1.5.1.-, 1.5.1.29, 1.5.1.38, 1.5.1.39
   2 H(+) + flavin mononucleotide + NADPH <-> FMNH2 + NADP(+)  (intracellular)
   Genes: PAJ_0701 or PAJ_3359

3. FMNH2:NAD+ oxidoreductase, EC 1.5.1.-, 1.5.1.29, 1.5.1.39, 1.5.1.41, 1.5.1.42
   2 H(+) + NADH(2-) + flavin mononucleotide <-> FMNH2 + NAD(+)  (intracellular)
   Genes: PAJ_3359 or PAJ_0701